1206745.3 (emmamglass/PATHGENN): Propanoate metabolism
Organism: Helicobacter cinaedi CCUG 18818 = ATCC BAA-847
10 reactions and 13 genes.
The model file names no subsystems; reactions are grouped by the subsystem or pathway that their identifiers have in BiGG, VMH, KEGG or MetaCyc, so a group may be only a fragment of its pathway.
Identifiers like hcp:HCN_1895 are KEGG genes, often of other species, which seem to stand in for this genome's matching genes.

1. ATP:propanoate phosphotransferase (rxn28091_c), EC 2.7.2.1, 2.7.2.15
   Propionate + ATP <-> Propionyl phosphate + ADP  (cytosol)
   Genes: hcp:HCN_1895

2. PTAALT-RXN (rxn28107_c), EC 2.3.1.-, 2.3.1.222, 2.3.1.8
   Phosphate + Propionyl-CoA <-> CoA + Propionyl phosphate  (cytosol)
   Genes: hcp:HCN_1896

3. 1-Aminocyclopropane-1-Carboxylate Deaminase (rxn33042_c), EC 3.5.99.7, 4.1.99.4-
   1-Aminocyclopropane-1-carboxylate + H2O <-> NH3 + 2-Oxobutyrate  (cytosol)
   Genes: hcb:HCBAA847_1194

4. 2-oxobutanoate:ferredoxin 2-oxidoreductase (CoA-propanoylating) (rxn14178_c), EC 1.2.7.1, 1.2.7.2
   2-Oxobutyrate + CoA + 2 Oxidizedferredoxin <-> Propionyl-CoA + CO2 + H+ + 2 Reducedferredoxin  (cytosol)
   Genes: hcp:HCN_0380 or hcp:HCN_0379 or mok:Metok_0942 or hcp:HCN_0378 or hcb:HCBAA847_0406

5. Propanoyl-Coa:Oxaloacetate C-Propanoyltransferase (rxn32739_c), EC 2.3.3.5, 4.1.3.31
   H2O + Oxaloacetate + Propionyl-CoA -> CoA + H+ + 2-Methylcitrate  (cytosol)
   Genes: hcp:HCN_1558

6. 2-Hydroxybutane-1,2,3-tricarboxylate hydro-lyase (rxn33492_c), EC 4.2.1.79
   2-Methylcitrate <-> cis-2-Methylaconitate + H2O  (cytosol)
   Genes: hcb:HCBAA847_1784

7. 2-Methylisocitrate Dehydratase (rxn33789_c), EC 4.2.1.99
   H2O + cis-2-Methylaconitate <-> Methylisocitrate  (cytosol)
   Genes: hcb:HCBAA847_1087

8. (2S,3R)-3-Hydroxybutane-1,2,3-tricarboxylate pyruvate-lyase (rxn31866_c), EC 4.1.3.30
   Methylisocitrate <-> Pyruvate + Succinate  (cytosol)
   Genes: hcb:HCBAA847_1786

9. Propionyladenylate:Coa Propionyltransferase (rxn35424_c), EC 6.2.1.1, 6.2.1.17
   CoA + Propionyladenylate <-> AMP + H+ + Propionyl-CoA  (cytosol)
   Genes: hcb:HCBAA847_1787

10. ATP:propanoate adenyltransferase (rxn35418_c), EC 6.2.1.1, 6.2.1.17
   ATP + Propionate -> Propionyladenylate + PPi  (cytosol)
   Genes: hcb:HCBAA847_1787

Genes: hcp:HCN_0380, hcp:HCN_0379, mok:Metok_0942, hcp:HCN_0378, hcb:HCBAA847_0406, hcp:HCN_1895, hcb:HCBAA847_1194, hcb:HCBAA847_1784, hcp:HCN_1558, hcb:HCBAA847_1786, hcp:HCN_1896, hcb:HCBAA847_1087, hcb:HCBAA847_1787